Tropane, piperidine and pyridine alkaloid biosynthesis in Brachyspira pilosicoli (strain ATCC BAA-1826 / 95/1000)
Subsystem of Path2Models BMID000000140433, a genome-scale metabolic model of Brachyspira pilosicoli (strain ATCC BAA-1826 / 95/1000). It holds 2 reactions and 4 genes.
The model assigns no subsystems; reactions are grouped by the KEGG pathway of their KEGG reaction, so a group may be only a fragment of its pathway. Arrows are two-way because the pipeline did not curate directions.

1. L-Phenylalanine:2-oxoglutarate aminotransferase, EC 2.6.1.1, 2.6.1.24, 2.6.1.42, 2.6.1.5, 2.6.1.57, 2.6.1.58, 2.6.1.60, 2.6.1.7, 2.6.1.9
   2-oxoglutarate + L-phenylalanine ⇌ keto-phenylpyruvate + L-glutamate  (intracellular)
   Genes: BP951000_RS02820 [BP951000_0573] or BP951000_RS01290 [BP951000_0265] or MetaCyc_GHZ5_264_MONOMER or MetaCyc_GHZ5_439_MONOMER

2. L-phenylalanine:pyruvate aminotransferase, EC 2.6.1.58
   pyruvate + L-phenylalanine ⇌ keto-phenylpyruvate + L-alanine zwitterion  (intracellular)
   Genes: BP951000_RS01290 [BP951000_0265] or BP951000_RS02820 [BP951000_0573]

Genes: BP951000_RS02820, BP951000_RS01290, MetaCyc_GHZ5_264_MONOMER, MetaCyc_GHZ5_439_MONOMER